1263763.3 (emmamglass/PATHGENN): genome-scale metabolic model of Mycoplasmoides pneumoniae M1139
File 1263763.3.sbml in the GitHub repository emmamglass/PATHGENN.

The model has 464 reactions, 537 metabolites and 147 genes. Metabolites by compartment: cytosol 486, extracellular 51.
The model file names no subsystems; reactions are grouped by the subsystem or pathway that their identifiers have in BiGG, VMH, KEGG or MetaCyc, so a group may be only a fragment of its pathway.

Subsystems (reactions, genes):
- Reactions with no subsystem: 63, 20
- Exchange and demand reactions: 52, 0
- Transport: 46, 0
- Pyrimidine metabolism: 45, 18
- Purine metabolism: 42, 20
- Glycolysis / Gluconeogenesis: 19, 16
- Nicotinate and nicotinamide metabolism: 10, 8
- One carbon pool by folate: 10, 6
- Drug metabolism - other enzymes: 8, 5
- Arginine and proline metabolism: 7, 6
- Fructose and mannose metabolism: 7, 10
- Fatty acid elongation: 7, 1
- Glycine, serine and threonine metabolism: 6, 5
- Pentose phosphate pathway: 6, 5
- Galactose metabolism: 6, 3
- Glycerophospholipid metabolism: 5, 5
- Methane metabolism: 5, 6
- Phenylalanine metabolism: 5, 4
- Glycerolipid metabolism: 5, 3
- Pantothenate and CoA biosynthesis: 5, 1
- Lysine biosynthesis: 4, 1
- Pentose and glucuronate interconversions: 4, 4
- Cysteine and methionine metabolism: 4, 3
- Selenocompound metabolism: 3, 6
- Glutathione metabolism: 3, 2
- Pyruvate metabolism: 3, 3
- Propanoate metabolism: 3, 3
- Valine, leucine and isoleucine degradation: 3, 1
- Riboflavin metabolism: 3, 5
- Thiamine metabolism: 3, 3
- Drug metabolism - cytochrome P450: 3, 1
- Porphyrin and chlorophyll metabolism: 2, 2
- Phenylalanine, tyrosine and tryptophan biosynthesis: 2, 2
- Taurine and hypotaurine metabolism: 2, 2
- Glyoxylate and dicarboxylate metabolism: 2, 1
- Carbon fixation in photosynthetic organisms: 2, 2
- Citrate cycle (TCA cycle): 2, 1
- Ubiquinone and other terpenoid-quinone biosynthesis: 2, 2
- Sulfur metabolism: 2, 2
- Fatty Acid Degradation: 2, 2
- Aminoacyl-tRNA biosynthesis: 2, 3
- Alanine, aspartate and glutamate metabolism: 2, 1
- Chloroalkane and chloroalkene degradation: 2, 2
- Aminobenzoate degradation: 2, 2
- Lipoic acid metabolism: 2, 1
- Naphthalene degradation: 2, 1
- Tyrosine metabolism: 2, 1
- nitrogen fixation II (flavodoxin): 2, 0
- archaetidylserine and archaetidylethanolamine biosynthesis: 2, 0
- molybdenum cofactor biosynthesis: 1, 2
- glycerol degradation V: 1, 1
- pyruvate fermentation to acetate and lactate I: 1, 4
- Peptidoglycan biosynthesis: 1, 1
- superpathway of cytosolic glycolysis (plants), pyruvate dehydrogenase and TCA cycle: 1, 1
- N-Glycan biosynthesis: 1, 1
- Terpenoid backbone biosynthesis: 1, 1
- Biosynthesis of ansamycins: 1, 1
- beta-Alanine metabolism: 1, 1
- unsaturated, even numbered fatty acid beta-oxidation: 1, 1
- Ascorbate and aldarate metabolism: 1, 3
- Nitrogen metabolism: 1, 2
- Styrene degradation: 1, 1
- Tryptophan metabolism: 1, 1
- Metabolism of xenobiotics by cytochrome P450: 1, 1
- Retinol metabolism: 1, 1
- Vitamin B6 metabolism: 1, 1
- Starch and sucrose metabolism: 1, 1
- Sphingolipid metabolism: 1, 1
- Valine, leucine and isoleucine biosynthesis: 1, 0
- superpathway of phospholipid biosynthesis I (bacteria): 1, 0
- iron reduction and absorption: 1, 0
- dimethyl sulfide biosynthesis from methionine: 1, 0
- L-lysine degradation IX: 1, 0
- 4-aminophenol degradation: 1, 0
- superpathay of heme b biosynthesis from glutamate: 1, 0
- L-methionine biosynthesis IV (archaea): 1, 0
- formaldehyde assimilation I (serine pathway): 1, 0
- Bisphenol degradation: 1, 0
- L-lysine degradation XI (mammalian): 1, 0
- hydrogen production I: 1, 0
- oxalate degradation I: 1, 0
- nitrite-dependent anaerobic methane oxidation: 1, 0

Biomass reaction Biomass Reaction: 0.4 Protein biosynthesis + 0.15 RNA transcription + 0.05 DNA replication + 0.05 Lipid + 0.2 Cofactor Pool + 20 H2O + 20 ATP => Biomass + 20 ADP + 20 Phosphate